THZPSN3 (BioSystemsUM/BioISO): Lipopolysaccharide Biosynthesis / Recycling
Organism: Escherichia coli str. K-12 substr. MG1655
71 reactions and 56 genes.

1. enterobacterial common antigen transferase (flippase, cytoplasm to periplasm) (ECAtpp)
   Undecaprenyl-diphospho N-acetylglucosamine-N-acetylmannosaminuronate-N-acetamido-4,6-dideoxy-D-galactose [cytoplasm] => Undecaprenyl-diphospho N-acetylglucosamine-N-acetylmannosaminuronate-N-acetamido-4,6-dideoxy-D-galactose [periplasm]
   Genes: wzxE

2. enterobacterial common antigen polymerase (periplasm) (ECAP1pp)
   2 Undecaprenyl-diphospho N-acetylglucosamine-N-acetylmannosaminuronate-N-acetamido-4,6-dideoxy-D-galactose => (enterobacterial common antigen)x2 undecaprenyl-diphosphate + H+ + Undecaprenyl diphosphate  (periplasm)
   Genes: wzyE and wzzE

3. enterobacterial common antigen polymerase (periplasm) (ECAP2pp)
   (enterobacterial common antigen)x2 undecaprenyl-diphosphate + Undecaprenyl-diphospho N-acetylglucosamine-N-acetylmannosaminuronate-N-acetamido-4,6-dideoxy-D-galactose => (enterobacterial common antigen)x3 undecaprenyl-diphosphate + H+ + Undecaprenyl diphosphate  (periplasm)
   Genes: wzyE and wzzE

4. enterobacterial common antigen polymerase (periplasm) (ECAP3pp)
   (enterobacterial common antigen)x3 undecaprenyl-diphosphate + Undecaprenyl-diphospho N-acetylglucosamine-N-acetylmannosaminuronate-N-acetamido-4,6-dideoxy-D-galactose => (enterobacterial common antigen)x4 undecaprenyl-diphosphate + H+ + Undecaprenyl diphosphate  (periplasm)
   Genes: wzyE and wzzE

5. enterobacterial common antigen (x4) O-antigen ligase (periplasm) (ECA4OALpp)
   core oligosaccharide lipid A + (enterobacterial common antigen)x4 undecaprenyl-diphosphate => (enterobacterial common antigen)x4 core oligosaccharide lipid A + H+ + Undecaprenyl diphosphate  (periplasm)
   Genes: waaL

6. enterobacterial common antigen (x4) core oligosaccharide lipid A transport via ABC system (periplasm to extracellular) (ECA4COLIPAabctex)
   ATP [cytoplasm] + H2O [cytoplasm] + (enterobacterial common antigen)x4 core oligosaccharide lipid A [periplasm] => ADP [cytoplasm] + H+ [cytoplasm] + Phosphate [cytoplasm] + (enterobacterial common antigen)x4 core oligosaccharide lipid A [extracellular]
   Genes: lptA and lptB and lptC and lptF and lptG

7. Lipid A core kinase (periplasm) (COLIPAKpp)
   core oligosaccharide lipid A + Undecaprenyl diphosphate => core oligosaccharide lipid A diphosphate + Undecaprenyl phosphate  (periplasm)
   Genes: lpxT

8. core oligosaccharide lipid A diphosphate transport via ABC system (periplasm to extracellular) (COLIPAPabctex)
   ATP [cytoplasm] + H2O [cytoplasm] + core oligosaccharide lipid A diphosphate [periplasm] => ADP [cytoplasm] + H+ [cytoplasm] + Phosphate [cytoplasm] + core oligosaccharide lipid A diphosphate [extracellular]
   Genes: lptA and lptB and lptC and lptF and lptG

9. undecaprenyl phosphate transport (cytoplasm to periplasm) (UDCPPtppi)
   Undecaprenyl phosphate [periplasm] => Undecaprenyl phosphate [cytoplasm]

10. undecaprenyl phosphate-L-Ara4FN transferase (UPLA4FNT)
   Undecaprenyl phosphate + uridine 5''-diphospho-{beta}-4-deoxy-4-formamido-L-arabinose => undecaprenyl phosphate-4-amino-4-formyl-L-arabinose + UDP  (cytoplasm)
   Genes: arnC

11. undecaprenyl phosphate-L-Ara4FN formylase (UPLA4FNF)
   H2O + undecaprenyl phosphate-4-amino-4-formyl-L-arabinose => Formate + undecaprenyl phosphate-4-amino-4-deoxy-L-arabinose  (cytoplasm)
   Genes: arnD

12. transport (cytoplasm to periplasm) (ULA4Ntppi)
   undecaprenyl phosphate-4-amino-4-deoxy-L-arabinose [cytoplasm] => undecaprenyl phosphate-4-amino-4-deoxy-L-arabinose [periplasm]
   Genes: arnE and arnF

13. 4-amino-4-deoxy-L-arabinotransferase (LPS lipid A modification, periplasmic face of membrane)) (LA4NTpp)
   core oligosaccharide lipid A + undecaprenyl phosphate-4-amino-4-deoxy-L-arabinose => 4-Amino-4-deoxy-L-arabinose modified core oligosaccharide lipid A + Undecaprenyl phosphate  (periplasm)
   Genes: arnT

14. arabinose modified core oligosaccharide lipid A transport via ABC system (periplasm to extracellular) (ACOLIPAabctex)
   ATP [cytoplasm] + H2O [cytoplasm] + 4-Amino-4-deoxy-L-arabinose modified core oligosaccharide lipid A [periplasm] => ADP [cytoplasm] + H+ [cytoplasm] + Phosphate [cytoplasm] + 4-Amino-4-deoxy-L-arabinose modified core oligosaccharide lipid A [extracellular]
   Genes: lptA and lptB and lptC and lptF and lptG

15. KDO(2)-lipid IV A transport via ABC system (periplasm to extracellular) (K2L4Aabctex)
   ATP [cytoplasm] + H2O [cytoplasm] + KDO(2)-lipid IV(A) [periplasm] => ADP [cytoplasm] + H+ [cytoplasm] + Phosphate [cytoplasm] + KDO(2)-lipid IV(A) [extracellular]
   Genes: lptA and lptB and lptC and lptF and lptG

16. 3-deoxy -D-manno-octulosonic -acid 8-phosphate synthase (KDOPS), EC 4.1.2.16
   D-Arabinose 5-phosphate + H2O + Phosphoenolpyruvate => 3-Deoxy-D-manno-octulosonate 8-phosphate + Phosphate  (cytoplasm)
   Genes: kdsA

17. 3-deoxy-manno-octulosonate-8-phosphatase (KDOPP), EC 3.1.3.45
   H2O + 3-Deoxy-D-manno-octulosonate 8-phosphate => 3-Deoxy-D-manno-2-octulosonate + Phosphate  (cytoplasm)
   Genes: kdsC

18. 3-deoxy-manno-octulosonate cytidylyltransferase (KDOCT2), EC 2.7.7.38
   CTP + 3-Deoxy-D-manno-2-octulosonate => CMP-3-deoxy-D-manno-octulosonate + Diphosphate  (cytoplasm)
   Genes: kdsB

19. 3-deoxy-D-manno-octulosonic acid transferase (MOAT), EC 2.4.99.12
   CMP-3-deoxy-D-manno-octulosonate + 2,3,2'3'-Tetrakis(beta-hydroxymyristoyl)-D-glucosaminyl-1,6-beta-D-glucosamine 1,4'-bisphosphate => CMP + H+ + KDO-lipid IV(A)  (cytoplasm)
   Genes: waaA

20. 3-deoxy-D-manno-octulosonic acid transferase (MOAT2), EC 2.4.99.13
   CMP-3-deoxy-D-manno-octulosonate + KDO-lipid IV(A) => CMP + H+ + KDO(2)-lipid IV(A)  (cytoplasm)
   Genes: waaA

21. Endotoxin Synthesis (lauroyl transferase) (EDTXS1), EC 2.3.1.241
   Dodecanoyl-ACP (n-C12:0ACP) + KDO(2)-lipid IV(A) => acyl carrier protein + KDO(2)-lipid IV(A) with laurate  (cytoplasm)
   Genes: lpxL

22. UDP-N-acetylglucosamine acyltransferase (UAGAAT), EC 2.3.1.129
   (R)-3-Hydroxytetradecanoyl-[acyl-carrier protein] + UDP-N-acetyl-D-glucosamine <=> acyl carrier protein + UDP-3-O-(3-hydroxytetradecanoyl)-N-acetylglucosamine  (cytoplasm)
   Genes: acpP and lpxA

23. UDP-3-O-acetylglucosamine deacetylase (UHGADA), EC 3.5.1.108
   H2O + UDP-3-O-(3-hydroxytetradecanoyl)-N-acetylglucosamine => Acetate + UDP-3-O-(3-hydroxytetradecanoyl)-D-glucosamine  (cytoplasm)
   Genes: lpxC

24. UDP-3-O-(3-hydroxymyristoyl)glucosamine acyltransferase (U23GAAT), EC 2.3.1.191
   (R)-3-Hydroxytetradecanoyl-[acyl-carrier protein] + UDP-3-O-(3-hydroxytetradecanoyl)-D-glucosamine => acyl carrier protein + H+ + UDP-2,3-bis(3-hydroxytetradecanoyl)glucosamine  (cytoplasm)
   Genes: lpxD

25. Lipid A disaccaride synthase (LPADSS), EC 2.4.1.182
   2,3-Bis(3-hydroxytetradecanoyl)-beta-D-glucosaminyl 1-phosphate + UDP-2,3-bis(3-hydroxytetradecanoyl)glucosamine => H+ + Lipid A Disaccharide + UDP  (cytoplasm)
   Genes: lpxB

26. Tetraacyldisaccharide 4'kinase (TDSK), EC 2.7.1.130
   ATP + Lipid A Disaccharide => ADP + H+ + 2,3,2'3'-Tetrakis(beta-hydroxymyristoyl)-D-glucosaminyl-1,6-beta-D-glucosamine 1,4'-bisphosphate  (cytoplasm)
   Genes: lpxK

27. UDP-sugar hydrolase (USHD), EC 3.6.1.54
   H2O + UDP-2,3-bis(3-hydroxytetradecanoyl)glucosamine => 2 H+ + 2,3-Bis(3-hydroxytetradecanoyl)-beta-D-glucosaminyl 1-phosphate + UMP  (cytoplasm)
   Genes: lpxH

28. Endotoxin Synthesis (myristoyl transferase) (EDTXS2), EC 2.3.1.243
   KDO(2)-lipid IV(A) with laurate + Myristoyl-ACP (n-C14:0ACP) => acyl carrier protein + KDO(2)-lipid (A)  (cytoplasm)
   Genes: lpxM

29. heptosyltransferase I (LPS core synthesis) (HEPT1), EC 2.4
   ADP-L-glycero-D-manno-heptose + KDO(2)-lipid (A) => ADP + H+ + heptosyl-kdo2-lipidA  (cytoplasm)
   Genes: waaC

30. heptosyltransferase II (LPS core synthesis) (HEPT2), EC 2
   ADP-L-glycero-D-manno-heptose + heptosyl-kdo2-lipidA => ADP + H+ + heptosyl-heptosyl-kdo2-lipidA  (cytoplasm)
   Genes: waaF

31. LPS heptose kinase I (LPS core synthesis) (HEPK1)
   ATP + heptosyl-heptosyl-kdo2-lipidA => ADP + H+ + phospho-heptosyl-heptosyl-kdo2-lipidA  (cytoplasm)
   Genes: waaP

32. heptosyltransferase III (LPS core synthesis) (HEPT3)
   ADP-L-glycero-D-manno-heptose + phospho-heptosyl-heptosyl-kdo2-lipidA => ADP + H+ + heptosyl-phospho-heptosyl-heptosyl-kdo2-lipidA  (cytoplasm)
   Genes: waaQ

33. LPS heptose kinase II (LPS core synthesis) (HEPK2)
   ATP + heptosyl-phospho-heptosyl-heptosyl-kdo2-lipidA => ADP + H+ + phospho-heptosyl-phospho-heptosyl-heptosyl-kdo2-lipidA  (cytoplasm)
   Genes: waaY

34. 3-deoxy-D-manno-octulosonic acid transferase III (LPS core biosynthesis) (MOAT3C)
   CMP-3-deoxy-D-manno-octulosonate + phospho-heptosyl-phospho-heptosyl-heptosyl-kdo2-lipidA => CMP + H+ + kdo-phospho-heptosyl-phospho-heptosyl-heptosyl-kdo2-lipidA  (cytoplasm)
   Genes: waaZ

35. rhamnosyltransferase I (LPS core biosynthesis) (RHAT1)
   dTDP-L-rhamnose + kdo-phospho-heptosyl-phospho-heptosyl-heptosyl-kdo2-lipidA => dTDP + H+ + inner core oligosaccharide lipid A (E coli)  (cytoplasm)
   Genes: waaS

36. glucosyltransferase I (LPS core synthesis) (GLCTR1)
   inner core oligosaccharide lipid A (E coli) + UDPglucose => glucosyl-inner core oligosaccharide lipid A + H+ + UDP  (cytoplasm)
   Genes: waaG

37. galactosyltransferase I (LPS core synthesis) (GALT1)
   glucosyl-inner core oligosaccharide lipid A + UDPglucose => galactosyl-glucosyl-inner core oligosaccharide lipid A + H+ + UDP  (cytoplasm)
   Genes: waaB

38. glucosyltransferase II (LPS core synthesis) (GLCTR2)
   galactosyl-glucosyl-inner core oligosaccharide lipid A + UDPglucose => glucosyl-galactosyl-glucosyl-inner core oligosaccharide lipid A + H+ + UDP  (cytoplasm)
   Genes: waaO

39. glucosyltransferase III (LPS core synthesis) (GLCTR3)
   glucosyl-galactosyl-glucosyl-inner core oligosaccharide lipid A + UDPglucose => glucosyl-glucosyl-galactosyl-glucosyl-inner core oligosaccharide lipid A + H+ + UDP  (cytoplasm)
   Genes: waaJ

40. heptosyltransferase IV (LPS core synthesis) (HEPT4), EC 2.4.1.56
   ADP-L-glycero-D-manno-heptose + glucosyl-glucosyl-galactosyl-glucosyl-inner core oligosaccharide lipid A => ADP + core oligosaccharide lipid A + H+  (cytoplasm)
   Genes: waaU

41. core oligosaccharide lipid A transport via ABC system (periplasm) (COLIPAabcpp)
   ATP [cytoplasm] + core oligosaccharide lipid A [cytoplasm] + H2O [cytoplasm] => ADP [cytoplasm] + H+ [cytoplasm] + Phosphate [cytoplasm] + core oligosaccharide lipid A [periplasm]
   Genes: msbA

42. core oligosaccharide lipid A transport via ABC system (periplasm to extracellular) (COLIPAabctex)
   ATP [cytoplasm] + H2O [cytoplasm] + core oligosaccharide lipid A [periplasm] => ADP [cytoplasm] + H+ [cytoplasm] + Phosphate [cytoplasm] + core oligosaccharide lipid A [extracellular]
   Genes: lptA and lptB and lptC and lptF and lptG

43. core oligosaccharide lipid A:hexadecanoate transferase (n-C16:0) (extracellular membrane) (LIPAHT2ex)
   core oligosaccharide lipid A + H+ + Hexadecanoate (n-C16:0) => H2O + hepta-acylated core oligosaccharide lipid A (E. coli)  (extracellular)
   Genes: pagP

44. O16 anitgen (x4) ligase (periplasm) (O16A4Lpp)
   core oligosaccharide lipid A + (O16 antigen)x4 undecaprenyl diphosphate => H+ + (O16 antigen)x4 core oligosaccharide lipid A + Undecaprenyl diphosphate  (periplasm)
   Genes: waaL

45. O16 antigen (x4) core oligosaccharide lipid A transport via ABC system (periplasm to extracellular) (O16A4COLIPAabctex)
   ATP [cytoplasm] + H2O [cytoplasm] + (O16 antigen)x4 core oligosaccharide lipid A [periplasm] => ADP [cytoplasm] + H+ [cytoplasm] + Phosphate [cytoplasm] + (O16 antigen)x4 core oligosaccharide lipid A [extracellular]
   Genes: lptA and lptB and lptC and lptF and lptG

46. lipid A transport via ABC system (periplasm) (LIPAabcpp)
   ATP [cytoplasm] + H2O [cytoplasm] + KDO(2)-lipid (A) [cytoplasm] => ADP [cytoplasm] + H+ [cytoplasm] + Phosphate [cytoplasm] + KDO(2)-lipid (A) [periplasm]
   Genes: msbA

47. lipid A transport via ABC system (periplasm to extracellular) (LIPAabctex)
   ATP [cytoplasm] + H2O [cytoplasm] + KDO(2)-lipid (A) [periplasm] => ADP [cytoplasm] + H+ [cytoplasm] + Phosphate [cytoplasm] + KDO(2)-lipid (A) [extracellular]
   Genes: lptA and lptB and lptC and lptF and lptG

48. Lipid A:hexadecanoate transferase (n-C16:0) (extracellular membrane) (LIPAHTex)
   H+ + Hexadecanoate (n-C16:0) + KDO(2)-lipid (A) => H2O + hepta-acylated KDO(2)-lipid (A)  (extracellular)
   Genes: pagP

49. phosphoethanolamine transferase (c-C16:1) (PETNT161pp)
   KDO(2)-lipid (A) + phosphatidylethanolamine (dihexadec-9enoyl, n-C16:1) => 1,2-Diacyl-sn-glycerol (dihexadec-9-enoyl, n-C16:1) + phosphoethanolamine KDO(2)-lipid (A)  (periplasm)
   Genes: eptB

50. phosphoethanolamine lipid A transport via ABC system (periplasm to extracellular) (ENLIPAabctex)
   ATP [cytoplasm] + H2O [cytoplasm] + phosphoethanolamine KDO(2)-lipid (A) [periplasm] => ADP [cytoplasm] + H+ [cytoplasm] + Phosphate [cytoplasm] + phosphoethanolamine KDO(2)-lipid (A) [extracellular]
   Genes: lptA and lptB and lptC and lptF and lptG

51. phosphoethanolamine transferase (c-C16:1) (PETNT181pp)
   KDO(2)-lipid (A) + phosphatidylethanolamine (dioctadec-11-enoyl, n-C18:1) => 1,2-Diacyl-sn-glycerol (dioctadec-11-enoyl, n-C18:1) + phosphoethanolamine KDO(2)-lipid (A)  (periplasm)
   Genes: eptB

52. Endotoxin Synthesis (palmitoleoyl ACP) (EDTXS3)
   cis-hexadec-9-enoyl-[acyl-carrier protein] (n-C16:1) + KDO(2)-lipid IV(A) => acyl carrier protein + KDO(2)-lipid IV(A) with palmitoleoyl  (cytoplasm)
   Genes: lpxP

53. Endotoxin Synthesis (myristoyl transferase) (EDTXS4)
   KDO(2)-lipid IV(A) with palmitoleoyl + Myristoyl-ACP (n-C14:0ACP) => acyl carrier protein + cold adapted KDO(2)-lipid (A)  (cytoplasm)
   Genes: lpxM

54. lipid (cold) A transport via ABC system (periplasm) (LIPACabcpp)
   ATP [cytoplasm] + H2O [cytoplasm] + cold adapted KDO(2)-lipid (A) [cytoplasm] => ADP [cytoplasm] + H+ [cytoplasm] + Phosphate [cytoplasm] + cold adapted KDO(2)-lipid (A) [periplasm]
   Genes: msbA

55. cold lipid A transport via ABC system (periplasm to extracellular) (CLIPAabctex)
   ATP [cytoplasm] + H2O [cytoplasm] + cold adapted KDO(2)-lipid (A) [periplasm] => ADP [cytoplasm] + H+ [cytoplasm] + Phosphate [cytoplasm] + cold adapted KDO(2)-lipid (A) [extracellular]
   Genes: lptA and lptB and lptC and lptF and lptG

56. rhamanosyl-N-acetylglucosamyl-undecaprenyl diphosphate O-acetyltransferase (LPS O16 antigen biosynthesis) (O16AT)
   Acetyl-CoA + rhamanosyl-N-acetylglucosamyl-undecaprenyl diphosphate => O-acetyl-rhamanosyl-N-acetylglucosamyl-undecaprenyl diphosphate + CoA  (cytoplasm)
   Genes: wbbJ

57. glucosyltransferase I (LPS O16 antigen biosynthesis) (O16GLCT1)
   O-acetyl-rhamanosyl-N-acetylglucosamyl-undecaprenyl diphosphate + UDPglucose => glucosyl-O-acetyl-rhamanosyl-N-acetylglucosamyl-undecaprenyl diphosphate + H+ + UDP  (cytoplasm)
   Genes: wbbK

58. galactofuranosyltransferase (LPS O16 antigen biosynthesis) (O16GALFT)
   glucosyl-O-acetyl-rhamanosyl-N-acetylglucosamyl-undecaprenyl diphosphate + UDP-D-galacto-1,4-furanose => galactofuranosyl-glucosyl-O-acetyl-rhamanosyl-N-acetylglucosamyl-undecaprenyl diphosphate + H+ + UDP  (cytoplasm)
   Genes: wbbI

59. glucosyltransferase II (LPS O16 antigen biosynthesis) (O16GLCT2)
   galactofuranosyl-glucosyl-O-acetyl-rhamanosyl-N-acetylglucosamyl-undecaprenyl diphosphate + UDPglucose => H+ + O16 antigen undecaprenyl diphosphate + UDP  (cytoplasm)

60. O16 antigen (flippase, cytoplasm to periplasm) (O16AUNDtpp)
   O16 antigen undecaprenyl diphosphate [cytoplasm] => O16 antigen undecaprenyl diphosphate [periplasm]
   Genes: rfbX

61. O16 antigen polymerase (periplasm) (O16AP1pp)
   2 O16 antigen undecaprenyl diphosphate => H+ + (O16 antigen)x2 undecaprenyl diphosphate + Undecaprenyl diphosphate  (periplasm)
   Genes: wbbH and wzzB

62. O16 antigen polymerase (periplasm) (O16AP2pp)
   (O16 antigen)x2 undecaprenyl diphosphate + O16 antigen undecaprenyl diphosphate => H+ + (O16 antigen)x3 undecaprenyl diphosphate + Undecaprenyl diphosphate  (periplasm)
   Genes: wbbH and wzzB

63. O16 antigen polymerase (periplasm) (O16AP3pp)
   (O16 antigen)x3 undecaprenyl diphosphate + O16 antigen undecaprenyl diphosphate => H+ + (O16 antigen)x4 undecaprenyl diphosphate + Undecaprenyl diphosphate  (periplasm)
   Genes: wbbH and wzzB

64. sedoheptulose 7-phosphate isomerase (S7PI), EC 5.3.1.28
   Sedoheptulose 7-phosphate => D-Glycero-D-manno-heptose 7-phosphate  (cytoplasm)
   Genes: gmhA

65. D-glycero-D-manno-heptose 7-phosphate kinase (GMHEPK)
   ATP + D-Glycero-D-manno-heptose 7-phosphate => ADP + D-Glycero-D-manno-heptose 1,7-bisphosphate + H+  (cytoplasm)
   Genes: hldE

66. D-glycero-D-manno-heptose 1,7-bisphosphate phosphatase (GMHEPPA)
   D-Glycero-D-manno-heptose 1,7-bisphosphate + H2O => D-Glycero-D-manno-heptose 1-phosphate + Phosphate  (cytoplasm)
   Genes: gmhB

67. D-glycero-D-manno-hepose 1-phosphate adenyltransferase (GMHEPAT), EC 2.7.7.70
   ATP + D-Glycero-D-manno-heptose 1-phosphate + H+ => ADP-D-glycero-D-manno-heptose + Diphosphate  (cytoplasm)
   Genes: hldE

68. ADP-D-glycero-D-manno-heptose epimerase (AGMHE), EC 5.1.3.20
   ADP-D-glycero-D-manno-heptose => ADP-L-glycero-D-manno-heptose  (cytoplasm)
   Genes: rfaD

69. UDP-glucuronate C-4'' decarboxylase (UDPGDC), EC 1.1.1.305
   NAD+ + UDP-D-glucuronate => CO2 + NADH + UDP-4-keto-pyranose  (cytoplasm)
   Genes: arnA

70. UDP-4''-ketopentose:UDP-4-amino-4-deoxy-L-arabinose aminotransferase (UDPKAAT), EC 2.6.1.87
   L-Glutamate + UDP-4-keto-pyranose <=> 2-Oxoglutarate + uridine 5''-diphospho-{beta}-4-deoxy-4-amino-L-arabinose  (cytoplasm)
   Genes: arnB

71. UDP-L-Ara4N formyltransferase (ULA4NFT), EC 2.1.2.13
   10-Formyltetrahydrofolate + uridine 5''-diphospho-{beta}-4-deoxy-4-amino-L-arabinose => H+ + 5,6,7,8-Tetrahydrofolate + uridine 5''-diphospho-{beta}-4-deoxy-4-formamido-L-arabinose  (cytoplasm)
   Genes: arnA